AGORA2 Escherichia coli P0304777 13: Propanoate metabolism
Organism: Escherichia coli P0304777 13
11 reactions and 15 genes.

- Acetoacetate + ATP + CoA => Acetoacetyl-CoA + AMP + Diphosphate in the cytosol. Acetoacetyl Coenzyme A:Acetate Coa-Transferase (EC 6.2.1.16), encoded by unknown gene and (ECP030477713_RS09725 or ECP030477713_RS16365 or ECP030477713_RS16360).
- Succinyl-CoA <=> (R)-methylmalonyl-CoA(5-) in the cytosol. Methylmalonyl-CoA mutase (EC 5.4.99.2), encoded by ECP030477713_RS15960.
- 2-Oxobutanoate + CoA => Formate + Propanoyl-CoA in the cytosol. 2-Oxobutanoate formate lyase (EC 2.3.1.54), encoded by (ECP030477713_RS04645 or ECP030477713_RS21375 or ECP030477713_RS17115) or ECP030477713_RS17115.
- H2O + Oxaloacetate + Propanoyl-CoA => 2-methylcitrate(3-) + CoA + H+ in the cytosol. 2-Methylcitrate Synthase (EC 2.3.3.5), encoded by ECP030477713_RS01745.
- 2-methylcitrate(3-) => (Z)-but-2-ene-1,2,3-tricarboxylate + H2O in the cytosol. 2-methylcitrate dehydratase (EC 4.2.1.79), encoded by ECP030477713_RS01750.
- (Z)-but-2-ene-1,2,3-tricarboxylate + H2O => (2S,3R)-3-hydroxybutane-1,2,3-tricarboxylate in the cytosol. 2-methylisocitrate dehydratase (EC 4.2.1.99), no gene assigned.
- (2S,3R)-3-hydroxybutane-1,2,3-tricarboxylate <=> Pyruvate + Succinate in the cytosol. methylisocitrate lyase (EC 4.1.3.30), encoded by ECP030477713_RS01740.
- phosphate + Propanoyl-CoA => CoA + Propanoyl phosphate in the cytosol. Phosphate acetyltransferase (EC 2.3.1.8), encoded by ECP030477713_RS12540.
- ADP + Propanoyl phosphate <=> ATP + Propionate in the cytosol. Propionate kinase (EC 2.7.2.1), encoded by (ECP030477713_RS12535 or ECP030477713_RS17120) or ECP030477713_RS17120.
- ATP + CoA + Propionate => ADP + phosphate + Propanoyl-CoA in the cytosol. Acetate Coenzyme A Ligase (ADP-Forming) (EC 6.2.1.13), encoded by ECP030477713_RS21985 and ECP030477713_RS01755.
- ATP + CoA + Propionate => AMP + Propanoyl-CoA + Diphosphate in the cytosol. Acetyl Coenzyme A Synthase (Propionate) (EC 6.2.1.17), encoded by ECP030477713_RS01755.